One subsystem of AGORA2 Pediococcus pentosaceus ATCC 25745, a genome-scale metabolic model of Pediococcus pentosaceus ATCC 25745, version 2.01: 11 reactions and 13 genes.
Reactions are grouped by the subsystem they have in other AGORA2 strains.

1. adenylsuccinate lyase, EC 4.3.2.2
   N6-(1,2-Dicarboxyethyl)-AMP <=> AMP + Fumarate  (cytoplasm)
   Genes: 278197.10.peg.1087

2. adenylosuccinate lyase, EC 4.3.2.2
   (S)-2-[5-Amino-1-(5-phospho-D-ribosyl)imidazole-4-carboxamido]succinate <=> 5-Amino-1-(5-Phospho-D-ribosyl)imidazole-4-carboxamide + Fumarate  (cytoplasm)
   Genes: 278197.10.peg.1087

3. Phosphoribosylaminoimidazolecarboxamide Formyltransferase, EC 2.1.2.3
   10-Formyltetrahydrofolate + 5-Amino-1-(5-Phospho-D-ribosyl)imidazole-4-carboxamide <=> 5-Formamido-1-(5-phospho-D-ribosyl)imidazole-4-carboxamide + 5,6,7,8-Tetrahydrofolate  (cytoplasm)
   Genes: 278197.12.1375_12.peg

4. IMP Cyclohydrolase, EC 2.1.2.3, 3.5.4.10
   H2O + IMP <=> 5-Formamido-1-(5-phospho-D-ribosyl)imidazole-4-carboxamide  (cytoplasm)
   Genes: 278197.12.1375_12.peg

5. Glutamine Phosphoribosyldiphosphate Amidotransferase, EC 2.4.2.14
   L-glutamine + H2O + 5-Phospho-alpha-D-ribose 1-diphosphate => L-glutamate + Diphosphate + 5-Phospho-beta-D-ribosylamine  (cytoplasm)
   Genes: 278197.12.1378.peg

6. phosphoribosylglycinamide synthetase, EC 6.3.4.13
   ATP + Glycine + 5-Phospho-beta-D-ribosylamine => ADP + N1-(5-Phospho-D-ribosyl)glycinamide + H+ + phosphate  (cytoplasm)
   Genes: 278197.12.1374.peg

7. phosphoribosylglycinamide formyltransferase, irreversible, EC 2.1.2.2
   10-Formyltetrahydrofolate + N1-(5-Phospho-D-ribosyl)glycinamide => N2-Formyl-N1-(5-phospho-D-ribosyl)glycinamide + H+ + 5,6,7,8-Tetrahydrofolate  (cytoplasm)
   Genes: 278197.12.1376_3.peg

8. Phosphoribosylformylglycinamidine Synthase, EC 6.3.5.3
   ATP + N2-Formyl-N1-(5-phospho-D-ribosyl)glycinamide + L-glutamine + H2O => ADP + 2-(Formamido)-N1-(5-phospho-D-ribosyl)acetamidine + L-glutamate + H+ + phosphate  (cytoplasm)
   Genes: 278197.12.1379_5.peg or 278197.12.1380_6.peg or 278197.12.1381_7.peg

9. phosphoribosylaminoimidazole synthase, EC 6.3.3.1
   ATP + 2-(Formamido)-N1-(5-phospho-D-ribosyl)acetamidine => ADP + 5-amino-1-(5-phospho-D-ribosyl)imidazole + 2 H+ + phosphate  (cytoplasm)
   Genes: 278197.12.1377_8.peg

10. Phosphoribosylaminoimidazole carboxylase, EC 4.1.1.21
   5-amino-1-(5-phospho-D-ribosyl)imidazole + ATP + Bicarbonate => 5-amino-1-(5-phospho-D-ribosyl)imidazole-4-carboxylate + ADP + H+ + phosphate  (cytoplasm)
   Genes: 278197.12.1297_9.peg or 278197.12.1383_9.peg or 278197.12.1384_22.peg

11. phosphoribosylaminoimidazolesuccinocarboxamide synthase, EC 6.3.2.6
   5-amino-1-(5-phospho-D-ribosyl)imidazole-4-carboxylate + L-aspartate + ATP => (S)-2-[5-Amino-1-(5-phospho-D-ribosyl)imidazole-4-carboxamido]succinate + ADP + H+ + phosphate  (cytoplasm)
   Genes: 278197.12.1382_10.peg

Genes: 278197.10.peg.1087, 278197.12.1375_12.peg, 278197.12.1297_9.peg, 278197.12.1383_9.peg, 278197.12.1384_22.peg, 278197.12.1376_3.peg, 278197.12.1378.peg, 278197.12.1374.peg, 278197.12.1377_8.peg, 278197.12.1382_10.peg, 278197.12.1379_5.peg, 278197.12.1380_6.peg, 278197.12.1381_7.peg

Subsystem: Purine synthesis